Cardiolipin Biosynthesis CL(20:4(5Z,8Z,11Z,14Z)/22:6(4Z,7Z,10Z,13Z,16Z,19Z)/20:4(5Z,8Z,11Z,14Z)/16:1(9Z)) (SMP0343884)

Organism: Mus musculus
Category: Metabolite Pathway / Metabolic

Description
Cardiolipin (CL) is an important component of the inner mitochondrial membrane where it constitutes about 20% of the total lipid composition. It is essential for the optimal function of numerous enzymes that are involved in mitochondrial energy metabolism (Wikipedia). Cardiolipin biosynthesis occurs mainly in the mitochondria, but there also exists an alternative synthesis route for CDP-diacylglycerol that takes place in the endoplasmic reticulum. This second route may supplement this pathway. All membrane-localized enzymes are coloured dark green in the image. First, dihydroxyacetone phosphate (or glycerone phosphate) from glycolysis is used by the cytosolic enzyme glycerol-3-phosphate dehydrogenase [NAD(+)] to synthesize sn-glycerol 3-phosphate. Second, the mitochondrial outer membrane enzyme glycerol-3-phosphate acyltransferase esterifies an acyl-group to the sn-1 position of sn-glycerol 3-phosphate to form 1-acyl-sn-glycerol 3-phosphate (lysophosphatidic acid or LPA). Third, the enzyme 1-acyl-sn-glycerol-3-phosphate acyltransferase converts LPA into phosphatidic acid (PA or 1,2-diacyl-sn-glycerol 3-phosphate) by esterifying an acyl-group to the sn-2 position of the glycerol backbone. PA is then transferred to the inner mitochondrial membrane to continue cardiolipin synthesis. Fourth, magnesium-dependent phosphatidate cytidylyltransferase catalyzes the conversion of PA into CDP-diacylglycerol. Fifth, CDP-diacylglycerol--glycerol-3-phosphate 3-phosphatidyltransferase synthesizes phosphatidylglycerophosphate (PGP). Sixth, phosphatidylglycerophosphatase and protein-tyrosine phosphatase dephosphorylates PGP to form phosphatidylglycerol (PG). Last, cardiolipin synthase catalyzes the synthesis of cardiolipin by transferring a phosphatidyl group from a second CDP-diacylglycerol to PG. It requires a divalent metal cation cofactor.

References
PMID 3027100, PMID 3755721, PMID 3015943, PMID 1721057, PMID 16682971, PMID 16141072